One subsystem of AGORA2 Enterococcus faecium UAA944, a genome-scale metabolic model of Enterococcus faecium UAA944, version 2.01: 110 reactions and 18 genes.

- 14-methyl-hexa-decanoyl-ACP + CoA <-> acyl carrier protein + fa12coa,Anteiso-C17:0 CoA Anteisoheptadecanoyl-CoA in the cytosol. 14-methyl-hexa-decanoyl-ACP[acyl-carrier-protein] transferase (EC 2.3.1.180), encoded by SKO_RS06635. MetaNetX MNXR53361.
- 2-methylbutanoyl-CoA(4-) + acyl carrier protein <-> 2-methylbutanoyl-ACP,2-methylbutyryl-ACP + CoA in the cytosol. 2-methylbutanoyl-CoA[acyl-carrier-protein] transferase (EC 2.3.1.180), encoded by SKO_RS06635. MetaNetX MNXR53357.
- 12-methyl-tetra-decanoyl-ACP + CoA <-> acyl carrier protein + fa4coa,Anteiso-C15:0 CoA Anteisopentadecanoyl-CoA in the cytosol. 12-methyl-tetra-decanoyl-ACP[acyl-carrier-protein] transferase (EC 2.3.1.180), encoded by SKO_RS06635. MetaNetX MNXR53360.
- acyl carrier protein + isobutyryl-CoA(4-) <-> 2-methylpropionyl-ACP,isobutyryl-ACP + CoA in the cytosol. 2-methylpropionyl-CoA[acyl-carrier-protein] transferase (EC 2.3.1.180), encoded by SKO_RS06635. MetaNetX MNXR53359.
- 14-methyl-pentadecanoyl-ACP + CoA <-> acyl carrier protein + fa6coa,Iso-C16:0 CoA Isohexadecanoyl-CoA in the cytosol. 14-methyl-pentadecanoyl-ACP[acyl-carrier-protein] transferase (EC 2.3.1.180), encoded by SKO_RS06635. MetaNetX MNXR53365.
- 15-methyl-hexa-decanoyl-ACP + CoA <-> acyl carrier protein + fa11coa, Iso-C17:0 CoA Isoheptadecanoyl-CoA in the cytosol. 15-methyl-hexa-decanoyl-ACP[acyl-carrier-protein] transferase (EC 2.3.1.180), encoded by SKO_RS06635. MetaNetX MNXR53363.
- 13-methyl-tetra-decanoyl-ACP + CoA <-> acyl carrier protein + fa3coa,Iso-C15:0 CoA Isopentadecanoyl-CoA in the cytosol. 13-methyl-tetra-decanoyl-ACP[acyl-carrier-protein] transferase (EC 2.3.1.180), encoded by SKO_RS06635. MetaNetX MNXR53362.
- 12-methyl-tridecanoyl-ACP + CoA <-> acyl carrier protein + fa1coa,Iso-C14:0 CoA Isotetradecanoyl-CoA in the cytosol. 12-methyl-tridecanoyl-ACP[acyl-carrier-protein] transferase (EC 2.3.1.180), encoded by SKO_RS06635. MetaNetX MNXR53364.
- acyl carrier protein + Isovaleryl-CoA <-> 3-methylbutanoyl-ACP,isovaleryl-ACP + CoA in the cytosol. 3-methylbutanoyl-CoA[acyl-carrier-protein] transferase (EC 2.3.1.180), encoded by SKO_RS06635. MetaNetX MNXR53358.
- CoA + Palmitoyl-ACP (n-C16:0ACP) <-> acyl carrier protein + Palmitoyl-CoA (n-C16:0CoA) in the cytosol. hexadecanoyl-ACP[acyl-carrier-protein] transferase (EC 2.3.1.180), encoded by SKO_RS06635. MetaNetX MNXR78083.
- CoA + Octadecanoyl-ACP (n-C18:0ACP) <-> acyl carrier protein + Stearoyl-CoA (n-C18:0CoA) in the cytosol. stearyl-ACP[acyl-carrier-protein] transferase (EC 2.3.1.180), encoded by SKO_RS06635. MetaNetX MNXR53368.
- CoA + Myristoyl-ACP (n-C14:0ACP) <-> acyl carrier protein + Tetradecanoyl-CoA (n-C14:0CoA) in the cytosol. tetradecanoyl-ACP[acyl-carrier-protein] transferase (EC 2.3.1.180), encoded by SKO_RS06635. MetaNetX MNXR53366.
- 1-tetradecanoyl-sn-glycerol 3-phosphate + Tetradecanoyl-CoA (n-C14:0CoA) -> CoA + 1,2-ditetradecanoyl-sn-glycerol 3-phosphate in the cytosol. myristoyl-1-acylglycerol-3-phosphate O-acyltransferase (EC 2.3.1.51), encoded by SKO_RS15155. MetaNetX MNXR94333.
- CTP + H+ + 1,2-ditetradecanoyl-sn-glycerol 3-phosphate -> CDP-1,2-ditetradecanoylglycerol + Diphosphate in the cytosol. CDP-diacylglycerol synthetase (n-C14:0) (EC 2.7.7.41), encoded by SKO_RS09115. MetaNetX MNXR82152.
- CDP-1,2-ditetradecanoylglycerol + Glycerol 3-phosphate -> CMP + H+ + Phosphatidylglycerophosphate (ditetradecanoyl, n-C14:0) in the cytosol. Phosphatidylglycerol synthase (n-C14:0) (EC 2.7.8.5), encoded by SKO_RS04980 or SKO_RS06260. MetaNetX MNXR69693.
- 1-octadecanoyl-sn-glycerol 3-phosphate + Stearoyl-CoA (n-C18:0CoA) -> CoA + 1,2-dioctadecanoyl-sn-glycerol 3-phosphate in the cytosol. stearoyl-1-acylglycerol-3-phosphate O-acyltransferase (EC 2.3.1.51), encoded by SKO_RS15155. MetaNetX MNXR94334.
- CTP + H+ + 1,2-dioctadecanoyl-sn-glycerol 3-phosphate -> CDP-1,2-dioctadecanoylglycerol + Diphosphate in the cytosol. CDP-diacylglycerol synthetase (n-C18:0) (EC 2.7.7.41), encoded by SKO_RS09115. MetaNetX MNXR82154.
- CDP-1,2-dioctadecanoylglycerol + Glycerol 3-phosphate -> CMP + H+ + Phosphatidylglycerophosphate (dioctadecanoyl, n-C18:0) in the cytosol. Phosphatidylglycerol synthase (n-C18:0) (EC 2.7.8.5), encoded by SKO_RS04980 or SKO_RS06260. MetaNetX MNXR69698.
- H2O + Phosphatidylglycerophosphate (dioctadecanoyl, n-C18:0) -> Phosphatidylglycerol (dioctadecanoyl, n-C18:0) + phosphate in the cytosol. phosphatidylglycerol phosphate phosphatase (n-C18:0) (EC 3.1.3.27), no gene assigned. MetaNetX MNXR69686.
- 2 Phosphatidylglycerol (dioctadecanoyl, n-C18:0) <-> cardiolipin (tetraoctadecanoyl, n-C18:0) + Glycerol in the cytosol. stearoyl-cardiolipin synthase (EC 2.7.8.-), encoded by SKO_RS07865 or SKO_RS11995. MetaNetX MNXR80555.
- 2 Phosphatidylglycerol (ditetradecanoyl, n-C14:0) <-> cardiolipin (tetratetradecanoyl, n-C14:0) + Glycerol in the cytosol. myristoyl-cardiolipin synthase (EC 2.7.8.-), encoded by SKO_RS07865 or SKO_RS11995. MetaNetX MNXR94338.
- 2 Phosphatidylglycerol (dihexadecanoyl, n-C16:0) <-> cardiolipin (tetrahexadecanoyl, n-C16:0) + Glycerol in the cytosol. palmitoyl-cardiolipin synthase (EC 2.7.8.-), encoded by SKO_RS11995 or SKO_RS07865. MetaNetX MNXR80553.
- 2 Phosphatidylglycerol (12-methyl-tetradecanoyl, anteiso-C15) <-> cardiolipin (12-methyl-tetradecanoyl, anteiso-C15) + Glycerol in the cytosol. anteisopentadecanoyl-cardiolipin synthase (EC 2.7.8.-), encoded by SKO_RS07865 or SKO_RS11995. MetaNetX MNXR80560.
- 2 Phosphatidylglycerol (14-methyl-hexadecanoyl, anteiso-C17) <-> cardiolipin (14-methyl-hexadecanoyl, anteiso-C17) + Glycerol in the cytosol. anteisoheptadecanoyl-cardiolipin synthase (EC 2.7.8.-), encoded by SKO_RS11995 or SKO_RS07865. MetaNetX MNXR80557.
- 2 Phosphatidylglycerol (12-methyltridecanoyl, iso-C14) <-> cardiolipin (12-methyl-tridecanoyl, iso-C14) + Glycerol in the cytosol. isotetradecanoyl-cardiolipin synthase (EC 2.7.8.-), encoded by SKO_RS07865 or SKO_RS11995. MetaNetX MNXR80558.
- 2 Phosphatidylglycerol (13-methyltetradecanoyl, iso-C15) <-> cardiolipin (13-methyl-tetradecanoyl, iso-C15) + Glycerol in the cytosol. isopentadecanoyl-cardiolipin synthase (EC 2.7.8.-), encoded by SKO_RS07865 or SKO_RS11995. MetaNetX MNXR80559.
- 2 Phosphatidylglycerol (14-methylpentadecanoyl, iso-C16) <-> cardiolipin (14-methyl-pentadecanoyl, iso-C16) + Glycerol in the cytosol. isohexadecanoyl-cardiolipin synthase (EC 2.7.8.-), encoded by SKO_RS07865 or SKO_RS11995. MetaNetX MNXR80561.
- 2 Phosphatidylglycerol (15-methyl-hexadecanoyl, iso-C17) <-> cardiolipin (15-methyl-hexadecanoyl, iso-C17) + Glycerol in the cytosol. isoheptadecanoyl-cardiolipin synthase (EC 2.7.8.-), encoded by SKO_RS07865 or SKO_RS11995. MetaNetX MNXR80556.
- Glycerol + NAD+ -> glycerone + H+ + NADH in the cytosol. Glycerol dehydrogenase (EC 1.1.1.6), encoded by SKO_RS09905 or SKO_RS15885 or SKO_RS09910. MetaNetX MNXR69172.
- CDP-1,2-dioctadecanoylglycerol + L-serine -> CMP + H+ + phosphatidylserine (dioctadecanoyl, n-C18:0) in the cytosol. Phosphatidylserine syntase (n-C18:0) (EC 2.7.8.8), no gene assigned. MetaNetX MNXR69817.
- H+ + phosphatidylserine (dioctadecanoyl, n-C18:0) -> CO2 + phosphatidylethanolamine (dioctadecanoyl, n-C18:0) in the cytosol. Phosphatidylserine decarboxylase (n-C18:0) (EC 4.1.1.65), no gene assigned. MetaNetX MNXR69806.
- 1-hexadecanoyl-sn-glycerol 3-phosphate + Palmitoyl-CoA (n-C16:0CoA) -> CoA + 1,2-dihexadecanoyl-sn-glycerol 3-phosphate in the cytosol. palmitoyl-1-acylglycerol-3-phosphate O-acyltransferase (EC 2.3.1.51), encoded by SKO_RS15155. MetaNetX MNXR94332.
- CTP + H+ + 1,2-dihexadecanoyl-sn-glycerol 3-phosphate -> CDP-1,2-dihexadecanoylglycerol + Diphosphate in the cytosol. CDP-diacylglycerol synthetase (n-C16:0) (EC 2.7.7.41), encoded by SKO_RS09115. MetaNetX MNXR82153.
- CDP-1,2-dihexadecanoylglycerol + Glycerol 3-phosphate -> CMP + H+ + Phosphatidylglycerophosphate (dihexadecanoyl, n-C16:0) in the cytosol. Phosphatidylglycerol synthase (n-C16:0) (EC 2.7.8.5), encoded by SKO_RS04980 or SKO_RS06260. MetaNetX MNXR69695.
- 1-isotetradecanoyl-sn-glycerol 3-phosphate (12-methyl-tridecanoyl, iso-C14) + fa1coa,Iso-C14:0 CoA Isotetradecanoyl-CoA -> CoA + H+ + 1,2-diisotetradecanoyl-sn-glycerol 3-phosphate (12-methyl-tridecanoyl, iso-C14) in the cytosol. isotetradecanoyl-1-acylglycerol-3-phosphate O-acyltransferase (EC 2.3.1.51), encoded by SKO_RS15155. MetaNetX MNXR28673.
- CTP + H+ + 1,2-diisotetradecanoyl-sn-glycerol 3-phosphate (12-methyl-tridecanoyl, iso-C14) -> CDP-1,2-diisotetradecanoylglycerol (12-methyl-tridecanoyl, iso-C14) + Diphosphate in the cytosol. isotetradecanoyl-phosphatidate cytidylyltransferase (EC 2.7.7.41), encoded by SKO_RS09115. MetaNetX MNXR80503.
- CDP-1,2-diisotetradecanoylglycerol (12-methyl-tridecanoyl, iso-C14) + Glycerol 3-phosphate -> CMP + H+ + Phosphatidylglycerophosphate (12-methyltridecanoyl, iso-C14) in the cytosol. isotetradecanoyl-CDPdiacylglycerolsn-glycerol-3-phosphate 3-phosphatidyltransferase (EC 2.7.8.5), encoded by SKO_RS06260 or SKO_RS04980. MetaNetX MNXR28718.
- Glycerol 3-phosphate + H+ + fa1coa,Iso-C14:0 CoA Isotetradecanoyl-CoA -> 1-isotetradecanoyl-sn-glycerol 3-phosphate (12-methyl-tridecanoyl, iso-C14) + CoA in the cytosol. isotetradecanoyl-glycerol-3-phosphate O-acyltransferase (EC 2.3.1.15), encoded by SKO_RS04105 and SKO_RS11650. MetaNetX MNXR28664.
- 1-isopentadecanoyl-sn-glycerol 3-phosphate (13-methyl-tetradecanoyl, iso-C15) + fa3coa,Iso-C15:0 CoA Isopentadecanoyl-CoA -> CoA + H+ + 1,2-diisopentadecanoyl-sn-glycerol 3-phosphate (13-methyl-tetradecanoyl, iso-C15) in the cytosol. isopentadecanoyl-1-acylglycerol-3-phosphate O-acyltransferase (EC 2.3.1.51), encoded by SKO_RS15155. MetaNetX MNXR28674.
- CTP + H+ + 1,2-diisopentadecanoyl-sn-glycerol 3-phosphate (13-methyl-tetradecanoyl, iso-C15) -> CDP-1,2-diisopentadecanoylglycerol (13-methyl-tetradecanoyl, iso-C15) + Diphosphate in the cytosol. isopentadecanoyl-phosphatidate cytidylyltransferase (EC 2.7.7.41), encoded by SKO_RS09115. MetaNetX MNXR80504.
- CDP-1,2-diisopentadecanoylglycerol (13-methyl-tetradecanoyl, iso-C15) + Glycerol 3-phosphate -> CMP + H+ + Phosphatidylglycerophosphate (13-methyltetradecanoyl, iso-C15) in the cytosol. isopentadecanoyl-CDPdiacylglycerolsn-glycerol-3-phosphate 3-phosphatidyltransferase (EC 2.7.8.5), encoded by SKO_RS06260 or SKO_RS04980. MetaNetX MNXR28719.
- Glycerol 3-phosphate + H+ + fa3coa,Iso-C15:0 CoA Isopentadecanoyl-CoA -> 1-isopentadecanoyl-sn-glycerol 3-phosphate (13-methyl-tetradecanoyl, iso-C15) + CoA in the cytosol. isopentadecanoyl-glycerol-3-phosphate O-acyltransferase (EC 2.3.1.15), encoded by SKO_RS04105 and SKO_RS11650. MetaNetX MNXR28665.
- 1-isoheptadecanoyl-sn-glycerol 3-phosphate (15-methyl-hexadecanoyl, iso-C17) + fa11coa, Iso-C17:0 CoA Isoheptadecanoyl-CoA -> CoA + 1,2-diisoheptadecanoyl-sn-glycerol 3-phosphate (15-methyl-hexadecanoyl, iso-C17) in the cytosol. isoheptadecanoyl-1-acylglycerol-3-phosphate O-acyltransferase (EC 2.3.1.51), encoded by SKO_RS15155. MetaNetX MNXR28672.
- CTP + H+ + 1,2-diisoheptadecanoyl-sn-glycerol 3-phosphate (15-methyl-hexadecanoyl, iso-C17) -> CDP-1,2-diisoheptadecanoylglycerol (15-methyl-hexadecanoyl, iso-C17) + Diphosphate in the cytosol. isoheptadecanoyl-phosphatidate cytidylyltransferase (EC 2.7.7.41), encoded by SKO_RS09115. MetaNetX MNXR80501.
- CDP-1,2-diisoheptadecanoylglycerol (15-methyl-hexadecanoyl, iso-C17) + Glycerol 3-phosphate -> CMP + H+ + Phosphatidylglycerophosphate (15-methyl-hexadecanoyl, iso-C17) in the cytosol. isoheptadecanoyl-CDPdiacylglycerolsn-glycerol-3-phosphate 3-phosphatidyltransferase (EC 2.7.8.5), encoded by SKO_RS06260 or SKO_RS04980. MetaNetX MNXR28716.
- H2O + Phosphatidylglycerophosphate (15-methyl-hexadecanoyl, iso-C17) -> Phosphatidylglycerol (15-methyl-hexadecanoyl, iso-C17) + phosphate in the cytosol. isoheptadecanoyl-Phosphatidylglycerophosphate phosphohydrolase (EC 3.1.3.27), no gene assigned. MetaNetX MNXR28722.
- CDP-1,2-diisoheptadecanoylglycerol (15-methyl-hexadecanoyl, iso-C17) + L-serine -> CMP + H+ + Phosphatidylserine (15-methyl-hexadecanoyl, iso-C17) in the cytosol. isoheptadecanoyl-CDPdiacylglycerol-serine O-phosphatidyltransferase (EC 2.7.8.8), no gene assigned. MetaNetX MNXR28683.
- H+ + Phosphatidylserine (15-methyl-hexadecanoyl, iso-C17) -> CO2 + Phosphatidylethanolamine (15-methyl-hexadecanoyl, iso-C17) in the cytosol. isoheptadecanoyl-phosphatidylserine decarboxylase (EC 4.1.1.65), no gene assigned. MetaNetX MNXR28689.
- H2O + 1,2-diisoheptadecanoyl-sn-glycerol 3-phosphate (15-methyl-hexadecanoyl, iso-C17) -> 1,2-Diisoheptadecanoyl-sn-glycerol + phosphate in the cytosol. isoheptadecanoyl-phosphatidic acid phosphatase (EC 3.1.3.4), no gene assigned. MetaNetX MNXR28695.
- 1,2-Diisoheptadecanoyl-sn-glycerol + ATP -> ADP + H+ + 1,2-diisoheptadecanoyl-sn-glycerol 3-phosphate (15-methyl-hexadecanoyl, iso-C17) in the cytosol. isoheptadecanoyl-Diacylglycerol kinase (EC 2.7.1.107), encoded by SKO_RS08115. MetaNetX MNXR28710.
- Glycerol 3-phosphate + fa11coa, Iso-C17:0 CoA Isoheptadecanoyl-CoA -> 1-isoheptadecanoyl-sn-glycerol 3-phosphate (15-methyl-hexadecanoyl, iso-C17) + CoA in the cytosol. isoheptadecanoyl-glycerol-3-phosphate O-acyltransferase (EC 2.3.1.15), encoded by SKO_RS11650 and SKO_RS04105. MetaNetX MNXR28662.
- 1-isohexadecanoyl-sn-glycerol 3-phosphate (14-methyl-pentadecanoyl, iso-C16) + fa6coa,Iso-C16:0 CoA Isohexadecanoyl-CoA -> CoA + H+ + 1,2-diisohexadecanoyl-sn-glycerol 3-phosphate (14-methyl-pentadecanoyl, iso-C16) in the cytosol. isohexadecanoyl-1-acylglycerol-3-phosphate O-acyltransferase (EC 2.3.1.51), encoded by SKO_RS15155. MetaNetX MNXR28676.
- CTP + H+ + 1,2-diisohexadecanoyl-sn-glycerol 3-phosphate (14-methyl-pentadecanoyl, iso-C16) -> CDP-1,2-diisohexadecanoylglycerol (14-methyl-pentadecanoyl, iso-C16) + Diphosphate in the cytosol. isohexadecanoyl-phosphatidate cytidylyltransferase (EC 2.7.7.41), encoded by SKO_RS09115. MetaNetX MNXR80506.
- CDP-1,2-diisohexadecanoylglycerol (14-methyl-pentadecanoyl, iso-C16) + Glycerol 3-phosphate -> CMP + H+ + Phosphatidylglycerophosphate (14-methylpentadecanoyl, iso-C16) in the cytosol. isohexadecanoyl-CDPdiacylglycerolsn-glycerol-3-phosphate 3-phosphatidyltransferase (EC 2.7.8.5), encoded by SKO_RS06260 or SKO_RS04980. MetaNetX MNXR28721.
- Glycerol 3-phosphate + H+ + fa6coa,Iso-C16:0 CoA Isohexadecanoyl-CoA -> 1-isohexadecanoyl-sn-glycerol 3-phosphate (14-methyl-pentadecanoyl, iso-C16) + CoA in the cytosol. isohexadecanoyl-glycerol-3-phosphate O-acyltransferase (EC 2.3.1.15), encoded by SKO_RS11650 and SKO_RS04105. MetaNetX MNXR28667.
- 1-anteisopentadecanoyl-sn-glycerol 3-phosphate (12-methyl-tetradecanoyl, anteiso-C15) + fa4coa,Anteiso-C15:0 CoA Anteisopentadecanoyl-CoA -> CoA + H+ + 1,2-dianteisopentadecanoyl-sn-glycerol 3-phosphate (12-methyl-tetradecanoyl, anteiso-C15) in the cytosol. anteisopentadecanoyl-1-acylglycerol-3-phosphate O-acyltransferase (EC 2.3.1.51), encoded by SKO_RS15155. MetaNetX MNXR28675.
- CTP + H+ + 1,2-dianteisopentadecanoyl-sn-glycerol 3-phosphate (12-methyl-tetradecanoyl, anteiso-C15) -> CDP-1,2-dianteisopentadecanoylglycerol (12-methyl-tetradecanoyl, anteiso-C15) + Diphosphate in the cytosol. anteisopentadecanoyl-phosphatidate cytidylyltransferase (EC 2.7.7.41), encoded by SKO_RS09115. MetaNetX MNXR80505.
- CDP-1,2-dianteisopentadecanoylglycerol (12-methyl-tetradecanoyl, anteiso-C15) + Glycerol 3-phosphate -> CMP + H+ + Phosphatidylglycerophosphate (12-methyl-tetradecanoyl, anteiso-C15) in the cytosol. anteisopentadecanoyl-CDPdiacylglycerolsn-glycerol-3-phosphate 3-phosphatidyltransferase (EC 2.7.8.5), encoded by SKO_RS06260 or SKO_RS04980. MetaNetX MNXR28720.
- fa4coa,Anteiso-C15:0 CoA Anteisopentadecanoyl-CoA + Glycerol 3-phosphate + H+ -> 1-anteisopentadecanoyl-sn-glycerol 3-phosphate (12-methyl-tetradecanoyl, anteiso-C15) + CoA in the cytosol. anteisopentadecanoyl-glycerol-3-phosphate O-acyltransferase (EC 2.3.1.15), encoded by SKO_RS11650 and SKO_RS04105. MetaNetX MNXR28666.
- 1-anteisoheptadecanoyl-sn-glycerol 3-phosphate (14-methyl-hexadecanoyl, anteiso-C17) + fa12coa,Anteiso-C17:0 CoA Anteisoheptadecanoyl-CoA -> CoA + 1,2-dianteisoheptadecanoyl-sn-glycerol 3-phosphate (14-methyl-hexadecanoyl, anteiso-C17) in the cytosol. anteisoheptadecanoyl-1-acylglycerol-3-phosphate O-acyltransferase (EC 2.3.1.51), encoded by SKO_RS15155. MetaNetX MNXR28671.
- CTP + H+ + 1,2-dianteisoheptadecanoyl-sn-glycerol 3-phosphate (14-methyl-hexadecanoyl, anteiso-C17) -> CDP-1,2-dianteisoheptadecanoylglycerol (14-methyl-hexadecanoyl, anteiso-C17) + Diphosphate in the cytosol. anteisoheptadecanoyl-phosphatidate cytidylyltransferase (EC 2.7.7.41), encoded by SKO_RS09115. MetaNetX MNXR80502.
- CDP-1,2-dianteisoheptadecanoylglycerol (14-methyl-hexadecanoyl, anteiso-C17) + Glycerol 3-phosphate -> CMP + H+ + Phosphatidylglycerophosphate (14-methyl-hexadecanoyl, anteiso-C17) in the cytosol. anteisoheptadecanoyl-CDPdiacylglycerolsn-glycerol-3-phosphate 3-phosphatidyltransferase (EC 2.7.8.5), encoded by SKO_RS06260 or SKO_RS04980. MetaNetX MNXR28717.
- H2O + Phosphatidylglycerophosphate (14-methyl-hexadecanoyl, anteiso-C17) -> Phosphatidylglycerol (14-methyl-hexadecanoyl, anteiso-C17) + phosphate in the cytosol. anteisoheptadecanoyl-Phosphatidylglycerophosphate phosphohydrolase (EC 3.1.3.27), no gene assigned. MetaNetX MNXR28723.
- CDP-1,2-dianteisoheptadecanoylglycerol (14-methyl-hexadecanoyl, anteiso-C17) + L-serine -> CMP + H+ + Phosphatidylserine (14-methyl-hexadecanoyl, anteiso-C17) in the cytosol. anteisoheptadecanoyl-CDPdiacylglycerol-serine O-phosphatidyltransferase (EC 2.7.8.8), no gene assigned. MetaNetX MNXR28684.
- H+ + Phosphatidylserine (14-methyl-hexadecanoyl, anteiso-C17) -> CO2 + Phosphatidylethanolamine (14-methyl-hexadecanoyl, anteiso-C17) in the cytosol. anteisoheptadecanoyl-phosphatidylserine decarboxylase (EC 4.1.1.65), no gene assigned. MetaNetX MNXR28690.
- H2O + 1,2-dianteisoheptadecanoyl-sn-glycerol 3-phosphate (14-methyl-hexadecanoyl, anteiso-C17) -> 1,2-Dianteisoheptadecanoyl-sn-glycerol + phosphate in the cytosol. anteisoheptadecanoyl-phosphatidic acid phosphatase (EC 3.1.3.4), no gene assigned. MetaNetX MNXR28696.
- 1,2-Dianteisoheptadecanoyl-sn-glycerol + UDPglucose <-> H+ + Monoglucosyl-1,2 dianteisoheptadecanoylglycerol + UDP in the cytosol. anteisoheptadecanoyl-UDP-glucosyltransferase (monoglucosyl), no gene assigned. MetaNetX MNXR80529.
- Monoglucosyl-1,2 dianteisoheptadecanoylglycerol + UDPglucose <-> Diglucosyl-1,2 dianteisoheptadecanoylglycerol + H+ + UDP in the cytosol. anteisoheptadecanoyl-UDP-glucosyltransferase (diglucosyl), no gene assigned. MetaNetX MNXR80520.
- 1,2-Dianteisoheptadecanoyl-sn-glycerol + ATP -> ADP + H+ + 1,2-dianteisoheptadecanoyl-sn-glycerol 3-phosphate (14-methyl-hexadecanoyl, anteiso-C17) in the cytosol. anteisoheptadecanoyl-Diacylglycerol kinase (EC 2.7.1.107), encoded by SKO_RS08115. MetaNetX MNXR28711.
- fa12coa,Anteiso-C17:0 CoA Anteisoheptadecanoyl-CoA + Glycerol 3-phosphate -> 1-anteisoheptadecanoyl-sn-glycerol 3-phosphate (14-methyl-hexadecanoyl, anteiso-C17) + CoA in the cytosol. anteisoheptadecanoyl-glycerol-3-phosphate O-acyltransferase (EC 2.3.1.15), encoded by SKO_RS04105 and SKO_RS11650. MetaNetX MNXR28663.
- Acetyl-CoA + H2O + 2,3,4,5-Tetrahydrodipicolinate <-> N Acetyl L 2 amino 6 oxopimelate + CoA in the cytosol. apolipoprotein N acyl transferase (EC 2.3.1.-), encoded by 1157465.3.394.peg. MetaNetX MNXR7835.
- 1,2-Diacyl-sn-glycerol (didodecanoyl, n-C12:0) + ATP -> ADP + H+ + 1,2-didodecanoyl-sn-glycerol 3-phosphate in the cytosol. diacylglycerol kinase (n-C12:0) (EC 2.7.1.107), encoded by SKO_RS08115. MetaNetX MNXR94179.
- CTP + H+ + 1,2-didodecanoyl-sn-glycerol 3-phosphate -> CDP-1,2-didodecanoylglycerol + Diphosphate in the cytosol. CDP-diacylglycerol synthetase (n-C12:0) (EC 2.7.7.41), encoded by SKO_RS09115. MetaNetX MNXR68647.
- CDP-1,2-didodecanoylglycerol + Glycerol 3-phosphate -> CMP + H+ + Phosphatidylglycerophosphate (didodecanoyl, n-C12:0) in the cytosol. Phosphatidylglycerol synthase (n-C12:0) (EC 2.7.8.5), encoded by SKO_RS04980 or SKO_RS06260. MetaNetX MNXR69692.
- 1,2-Diacyl-sn-glycerol (ditetradecanoyl, n-C14:0) + ATP -> ADP + H+ + 1,2-ditetradecanoyl-sn-glycerol 3-phosphate in the cytosol. diacylglycerol kinase (n-C14:0) (EC 2.7.1.107), encoded by SKO_RS08115. MetaNetX MNXR94180.
- 1,2-Diacyl-sn-glycerol (ditetradec-7-enoyl, n-C14:1) + ATP -> ADP + H+ + 1,2-ditetradec-7-enoyl-sn-glycerol 3-phosphate in the cytosol. diacylglycerol kinase (n-C14:1) (EC 2.7.1.107), encoded by SKO_RS08115. MetaNetX MNXR94181.
- CTP + H+ + 1,2-ditetradec-7-enoyl-sn-glycerol 3-phosphate -> CDP-1,2-ditetradec-7-enoylglycerol + Diphosphate in the cytosol. CDP-diacylglycerol synthetase (n-C14:1) (EC 2.7.7.41), encoded by SKO_RS09115. MetaNetX MNXR68649.
- CDP-1,2-ditetradec-7-enoylglycerol + Glycerol 3-phosphate -> CMP + H+ + Phosphatidylglycerophosphate (ditetradec-7-enoyl, n-C14:1) in the cytosol. Phosphatidylglycerol synthase (n-C14:1) (EC 2.7.8.5), encoded by SKO_RS04980 or SKO_RS06260. MetaNetX MNXR69694.
- 1,2-Diacyl-sn-glycerol (dihexadecanoyl, n-C16:0) + ATP -> ADP + H+ + 1,2-dihexadecanoyl-sn-glycerol 3-phosphate in the cytosol. diacylglycerol kinase (n-C16:0) (EC 2.7.1.107), encoded by SKO_RS08115. MetaNetX MNXR82117.
- 1,2-Diacyl-sn-glycerol (dihexadec-9-enoyl, n-C16:1) + ATP -> ADP + H+ + 1,2-dihexadec-9-enoyl-sn-glycerol 3-phosphate in the cytosol. diacylglycerol kinase (n-C16:1) (EC 2.7.1.107), encoded by SKO_RS08115. MetaNetX MNXR94182.
- CTP + H+ + 1,2-dihexadec-9-enoyl-sn-glycerol 3-phosphate -> CDP-1,2-dihexadec-9-enoylglycerol + Diphosphate in the cytosol. CDP-diacylglycerol synthetase (n-C16:1) (EC 2.7.7.41), encoded by SKO_RS09115. MetaNetX MNXR68652.
- CDP-1,2-dihexadec-9-enoylglycerol + Glycerol 3-phosphate -> CMP + H+ + Phosphatidylglycerophosphate (dihexadec-9-enoyl, n-C16:1) in the cytosol. Phosphatidylglycerol synthase (n-C16:1) (EC 2.7.8.5), encoded by SKO_RS04980 or SKO_RS06260. MetaNetX MNXR69697.
- 1,2-Diacyl-sn-glycerol (dioctadecanoyl, n-C18:0) + ATP -> ADP + H+ + 1,2-dioctadecanoyl-sn-glycerol 3-phosphate in the cytosol. diacylglycerol kinase (n-C18:0) (EC 2.7.1.107), encoded by SKO_RS08115. MetaNetX MNXR94183.
- 1,2-Diacyl-sn-glycerol (dioctadec-11-enoyl, n-C18:1) + ATP -> ADP + H+ + 1,2-dioctadec-11-enoyl-sn-glycerol 3-phosphate in the cytosol. diacylglycerol kinase (n-C18:1) (EC 2.7.1.107), encoded by SKO_RS08115. MetaNetX MNXR94184.
- CTP + H+ + 1,2-dioctadec-11-enoyl-sn-glycerol 3-phosphate -> CDP-1,2-dioctadec-11-enoylglycerol + Diphosphate in the cytosol. CDP-diacylglycerol synthetase (n-C18:1) (EC 2.7.7.41), encoded by SKO_RS09115. MetaNetX MNXR68654.
- CDP-1,2-dioctadec-11-enoylglycerol + Glycerol 3-phosphate -> CMP + H+ + Phosphatidylglycerophosphate (dioctadec-11-enoyl, n-C18:1) in the cytosol. Phosphatidylglycerol synthase (n-C18:1) (EC 2.7.8.5), encoded by SKO_RS04980 or SKO_RS06260. MetaNetX MNXR69699.
- sn-Glycero-3-phosphocholine + H2O -> Choline + Glycerol 3-phosphate + H+ in the cytosol. Glycerophosphodiester Phosphodiesterase (Glycerophosphocholine) (EC 3.1.4.2, 3.1.4.46), encoded by SKO_RS07255 or SKO_RS08890. Rhea 16064; KEGG R01030; MetaNetX MNXR100410.
- Dodecanoyl-ACP (n-C12:0ACP) + Glycerol 3-phosphate -> 1-acyl-sn-glycerol 3-phosphate(2-) + acyl carrier protein in the cytosol. glycerol-3-phosphate acyltransferase (C12:0) (EC 2.3.1.15), encoded by SKO_RS04105 and SKO_RS11650. MetaNetX MNXR55513.
- 1-acyl-sn-glycerol 3-phosphate(2-) + Dodecanoyl-ACP (n-C12:0ACP) -> acyl carrier protein + 1,2-didodecanoyl-sn-glycerol 3-phosphate in the cytosol. 1-tetradecanoyl-sn-glycerol 3-phosphate O-acyltransferase (n-C12:0) (EC 2.3.1.51), encoded by SKO_RS15155. MetaNetX MNXR68311.
- Glycerol 3-phosphate + Myristoyl-ACP (n-C14:0ACP) -> 1-tetradecanoyl-sn-glycerol 3-phosphate + acyl carrier protein in the cytosol. glycerol-3-phosphate acyltransferase (C14:0) (EC 2.3.1.15), encoded by SKO_RS11650 and SKO_RS04105. MetaNetX MNXR69065.
- 1-tetradecanoyl-sn-glycerol 3-phosphate + Myristoyl-ACP (n-C14:0ACP) -> acyl carrier protein + 1,2-ditetradecanoyl-sn-glycerol 3-phosphate in the cytosol. 1-tetradecanoyl-sn-glycerol 3-phosphate O-acyltransferase (n-C14:0) (EC 2.3.1.51), encoded by SKO_RS15155. MetaNetX MNXR81582.
- Glycerol 3-phosphate + cis-tetradec-7-enoyl-[acyl-carrier protein] (n-C14:1) -> 1-tetradec-7-enoyl-sn-glycerol 3-phosphate + acyl carrier protein in the cytosol. glycerol-3-phosphate acyltransferase (C14:1) (EC 2.3.1.15), encoded by SKO_RS11650 and SKO_RS04105. MetaNetX MNXR69066.
- 1-tetradec-7-enoyl-sn-glycerol 3-phosphate + cis-tetradec-7-enoyl-[acyl-carrier protein] (n-C14:1) -> acyl carrier protein + 1,2-ditetradec-7-enoyl-sn-glycerol 3-phosphate in the cytosol. 1-tetradec-7-enoyl-sn-glycerol 3-phosphate O-acyltransferase (n-C14:1) (EC 2.3.1.51), encoded by SKO_RS15155. MetaNetX MNXR68313.
- Glycerol 3-phosphate + Palmitoyl-ACP (n-C16:0ACP) -> 1-hexadecanoyl-sn-glycerol 3-phosphate + acyl carrier protein in the cytosol. glycerol-3-phosphate acyltransferase (C16:0) (EC 2.3.1.15), encoded by SKO_RS11650 and SKO_RS04105. MetaNetX MNXR69067.
- 1-hexadecanoyl-sn-glycerol 3-phosphate + Palmitoyl-ACP (n-C16:0ACP) -> acyl carrier protein + 1,2-dihexadecanoyl-sn-glycerol 3-phosphate in the cytosol. 1-hexadecanoyl-sn-glycerol 3-phosphate O-acyltransferase (n-C16:0) (EC 2.3.1.51), encoded by SKO_RS15155. MetaNetX MNXR81583.
- Glycerol 3-phosphate + cis-hexadec-9-enoyl-[acyl-carrier protein] (n-C16:1) -> 1-hexadec-9-enoyl-sn-glycerol 3-phosphate + acyl carrier protein in the cytosol. glycerol-3-phosphate acyltransferase (C16:1) (EC 2.3.1.15), encoded by SKO_RS04105 and SKO_RS11650. MetaNetX MNXR82925.
- 1-hexadec-9-enoyl-sn-glycerol 3-phosphate + cis-hexadec-9-enoyl-[acyl-carrier protein] (n-C16:1) -> acyl carrier protein + 1,2-dihexadec-9-enoyl-sn-glycerol 3-phosphate in the cytosol. 1-hexadec-7-enoyl-sn-glycerol 3-phosphate O-acyltransferase (n-C16:1) (EC 2.3.1.51), encoded by SKO_RS15155. MetaNetX MNXR81585.
- Glycerol 3-phosphate + Octadecanoyl-ACP (n-C18:0ACP) -> 1-octadecanoyl-sn-glycerol 3-phosphate + acyl carrier protein in the cytosol. glycerol-3-phosphate acyltransferase (C18:0) (EC 2.3.1.15), encoded by SKO_RS04105 and SKO_RS11650. MetaNetX MNXR82926.
- 1-octadecanoyl-sn-glycerol 3-phosphate + Octadecanoyl-ACP (n-C18:0ACP) -> acyl carrier protein + 1,2-dioctadecanoyl-sn-glycerol 3-phosphate in the cytosol. 1-octadecanoyl-sn-glycerol 3-phosphate O-acyltransferase (n-C18:0) (EC 2.3.1.51), encoded by SKO_RS15155. MetaNetX MNXR81586.
- Glycerol 3-phosphate + cis-octadec-11-enoyl-[acyl-carrier protein] (n-C18:1) -> 1-octadec-11-enoyl-sn-glycerol 3-phosphate + acyl carrier protein in the cytosol. glycerol-3-phosphate acyltransferase (C18:1) (EC 2.3.1.15), encoded by SKO_RS11650 and SKO_RS04105. MetaNetX MNXR82928.
- 1-octadec-11-enoyl-sn-glycerol 3-phosphate + cis-octadec-11-enoyl-[acyl-carrier protein] (n-C18:1) -> acyl carrier protein + 1,2-dioctadec-11-enoyl-sn-glycerol 3-phosphate in the cytosol. 1-octadec-7-enoyl-sn-glycerol 3-phosphate O-acyltransferase (n-C18:1) (EC 2.3.1.51), encoded by SKO_RS15155. MetaNetX MNXR81588.
- CTP + Glycerol 3-phosphate + H+ -> CDPglycerol + Diphosphate in the cytosol. glycerol-3-phosphate cytidylyltransferase (EC 2.7.7.39), no gene assigned. MetaNetX MNXR99874.
- Glycerol 3-phosphate + NAD+ <-> Dihydroxyacetone phosphate + H+ + NADH in the cytosol. Glycerol-3-Phosphate Dehydrogenase (NAD) (EC 1.1.1.94), encoded by SKO_RS16035 or SKO_RS07940. MetaNetX MNXR2438.
- Glycerol 3-phosphate + NADP+ -> Dihydroxyacetone phosphate + H+ + NADPH in the cytosol. glycerol-3-phosphate dehydrogenase (NADP) (EC 1.1.1.94), encoded by SKO_RS16035 or SKO_RS07940. Rhea 11099; KEGG R00844; MetaNetX MNXR99877.
- sn-Glycero-3-phosphoethanolamine + H2O -> Ethanolamine + Glycerol 3-phosphate + H+ in the cytosol. Glycerophosphodiester phosphodiesterase (Glycerophosphoethanolamine) (EC 3.1.4.46), encoded by SKO_RS08890 or SKO_RS07255. MetaNetX MNXR2803.
- Glycerophosphoglycerol + H2O -> Glycerol 3-phosphate + Glycerol + H+ in the cytosol. Glycerophosphodiester phosphodiesterase (Glycerophosphoglycerol) (EC 3.1.4.46), encoded by SKO_RS07255 or SKO_RS08890. MetaNetX MNXR69183.
- 1,2-Dianteisopentadecanoyl-sn-glycerol + ATP -> ADP + H+ + 1,2-dianteisopentadecanoyl-sn-glycerol 3-phosphate (12-methyl-tetradecanoyl, anteiso-C15) in the cytosol. anteisopentadecanoyl-Diacylglycerol kinase (EC 2.7.1.107), encoded by SKO_RS08115. MetaNetX MNXR28714.
- 1,2-Diisohexadecanoyl-sn-glycerol + ATP -> ADP + H+ + 1,2-diisohexadecanoyl-sn-glycerol 3-phosphate (14-methyl-pentadecanoyl, iso-C16) in the cytosol. isohexadecanoyl-Diacylglycerol kinase (EC 2.7.1.107), encoded by SKO_RS08115. MetaNetX MNXR28715.
- 1,2-Diisopentadecanoyl-sn-glycerol + ATP -> ADP + H+ + 1,2-diisopentadecanoyl-sn-glycerol 3-phosphate (13-methyl-tetradecanoyl, iso-C15) in the cytosol. isopentadecanoyl-Diacylglycerol kinase (EC 2.7.1.107), encoded by SKO_RS08115. MetaNetX MNXR28713.
- 1,2-Diisotetradecanoyl-sn-glycerol + ATP -> ADP + H+ + 1,2-diisotetradecanoyl-sn-glycerol 3-phosphate (12-methyl-tridecanoyl, iso-C14) in the cytosol. isotetradecanoyl-Diacylglycerol kinase (EC 2.7.1.107), encoded by SKO_RS08115. MetaNetX MNXR28712.

Subsystem: Glycerophospholipid metabolism